# Histidine metabolism - Burkholderia sp. PAMC 26561
KEGG pathway bum00340
Organism: Burkholderia sp. PAMC 26561 (Prokaryotes > Bacteria > Betaproteobacteria > Burkholderia)
Genes are placed on KEGG's reference pathway by orthology. The organism may not use every step.
Class: Metabolism > Amino acid metabolism

Histidine biosynthesis, PRPP => histidine (module M00026, complete in this genome):
1) 5-Phospho-alpha-D-ribose 1-diphosphate <=> 1-(5-Phospho-D-ribosyl)-ATP. 1-(5-Phospho-D-ribosyl)-ATP + Diphosphate <=> ATP + 5-Phospho-alpha-D-ribose 1-diphosphate (R01071, EC 2.4.2.17). Catalysed by ATP phosphoribosyltransferase: hisG (AXG89_03980); ATP phosphoribosyltransferase regulatory subunit: hisZ (AXG89_14190).
2) 1-(5-Phospho-D-ribosyl)-ATP => Phosphoribosyl-AMP. 1-(5-Phospho-D-ribosyl)-ATP + H2O <=> Phosphoribosyl-AMP + Diphosphate (R04035, EC 3.6.1.31). Catalysed by phosphoribosyl-ATP pyrophosphohydrolase: AXG89_03935.
3) Phosphoribosyl-AMP => 5-(5-Phospho-D-ribosylaminoformimino)-1-(5-phosphoribosyl)-imidazole-4-carboxamide. Phosphoribosyl-AMP + H2O <=> 5-(5-Phospho-D-ribosylaminoformimino)-1-(5-phosphoribosyl)-imidazole-4-carboxamide (R04037, EC 3.5.4.19). Catalysed by phosphoribosyl-AMP cyclohydrolase: AXG89_03940.
4) 5-(5-Phospho-D-ribosylaminoformimino)-1-(5-phosphoribosyl)-imidazole-4-carboxamide <=> N-(5'-Phospho-D-1'-ribulosylformimino)-5-amino-1-(5''-phospho-D-ribosyl)-4-imidazolecarboxamide (R04640, EC 5.3.1.16). Catalysed by phosphoribosylformimino-5-aminoimidazole carboxamide ribotide isomerase: AXG89_03950.
5) N-(5'-Phospho-D-1'-ribulosylformimino)-5-amino-1-(5''-phospho-D-ribosyl)-4-imidazolecarboxamide => D-erythro-1-(Imidazol-4-yl)glycerol 3-phosphate. N-(5'-Phospho-D-1'-ribulosylformimino)-5-amino-1-(5''-phospho-D-ribosyl)-4-imidazolecarboxamide + L-Glutamine <=> D-erythro-1-(Imidazol-4-yl)glycerol 3-phosphate + 1-(5'-Phosphoribosyl)-5-amino-4-imidazolecarboxamide + L-Glutamate (R04558, EC 4.3.2.10). Catalysed by imidazole glycerol-phosphate synthase subunit HisF: AXG89_03945; imidazole glycerol-phosphate synthase subunit HisH: hisH (AXG89_03955).
6) D-erythro-1-(Imidazol-4-yl)glycerol 3-phosphate => 3-(Imidazol-4-yl)-2-oxopropyl phosphate. D-erythro-1-(Imidazol-4-yl)glycerol 3-phosphate <=> 3-(Imidazol-4-yl)-2-oxopropyl phosphate + H2O (R03457, EC 4.2.1.19). Catalysed by imidazoleglycerol-phosphate dehydratase: AXG89_03965.
7) 3-(Imidazol-4-yl)-2-oxopropyl phosphate <=> L-Histidinol phosphate. L-Histidinol phosphate + 2-Oxoglutarate <=> 3-(Imidazol-4-yl)-2-oxopropyl phosphate + L-Glutamate (R03243, EC 2.6.1.9). Catalysed by histidinol-phosphate aminotransferase: AXG89_01500, AXG89_03970, AXG89_07285, AXG89_13560.
8) L-Histidinol phosphate => L-Histidinol. L-Histidinol phosphate + H2O <=> L-Histidinol + Orthophosphate (R03013, EC 3.1.3.15). Catalysed by histidinol-phosphatase: AXG89_08405.
9) L-Histidinol => L-Histidinal. L-Histidinol + NAD+ <=> L-Histidinal + NADH + H+ (R03012, EC 1.1.1.23). Catalysed by histidinol dehydrogenase: AXG89_03975.
10) L-Histidinal => L-Histidine. L-Histidinal + H2O + NAD+ <=> L-Histidine + NADH + H+ (R01163, EC 1.1.1.23). Catalysed by histidinol dehydrogenase: AXG89_03975.

Histidine degradation, histidine => N-formiminoglutamate => glutamate (module M00045, complete in this genome):
1) L-Histidine => Urocanate. L-Histidine <=> Urocanate + Ammonia (R01168, EC 4.3.1.3). Catalysed by histidine ammonia-lyase: AXG89_13600, AXG89_32080.
2) Urocanate => 4-Imidazolone-5-propanoate. 4-Imidazolone-5-propanoate <=> Urocanate + H2O (R02914, EC 4.2.1.49). Catalysed by urocanate hydratase: AXG89_09395.
3) 4-Imidazolone-5-propanoate => N-Formimino-L-glutamate. 4-Imidazolone-5-propanoate + H2O <=> N-Formimino-L-glutamate (R02288, EC 3.5.2.7). Catalysed by imidazolonepropionase: AXG89_09405.
4) N-Formimino-L-glutamate => N-Formyl-L-glutamate. N-Formimino-L-glutamate + H2O <=> N-Formyl-L-glutamate + Ammonia (R02286, EC 3.5.3.13). Catalysed by formimidoylglutamate deiminase: AXG89_09410.
5) N-Formyl-L-glutamate => L-Glutamate. N-Formyl-L-glutamate + H2O <=> Formate + L-Glutamate (R00525, EC 3.5.1.68). Catalysed by N-formylglutamate deformylase: AXG89_09415.
* Alternative to steps 4-5: N-Formimino-L-glutamate => L-Glutamate. N-Formimino-L-glutamate + H2O <=> L-Glutamate + Formamide (R02285, EC 3.5.3.8). Catalysed by formiminoglutamase: AXG89_37385.

Further reactions:
* L-Glutamate + L-Cysteine => gamma-L-Glutamyl-L-cysteine. ATP + L-Glutamate + L-Cysteine <=> ADP + Orthophosphate + gamma-L-Glutamyl-L-cysteine (R00894, EC 6.3.2.2). Catalysed by glutamate---cysteine ligase: AXG89_05820, AXG89_07035.
* L-Histidine => Hercynine. L-Histidine + 3 S-Adenosyl-L-methionine + H+ <=> Hercynine + 3 S-Adenosyl-L-homocysteine (R01169, EC 2.1.1.44). Catalysed by L-histidine Nalpha-methyltransferase: AXG89_19105.
* Imidazole-4-acetaldehyde => Imidazole-4-acetate. Imidazole-4-acetaldehyde + NAD+ + H2O <=> Imidazole-4-acetate + NADH + H+ (R04065, EC 1.2.1.3). Catalysed by aldehyde dehydrogenase (NAD+): AXG89_01675, AXG89_07540, AXG89_17665, AXG89_35590, AXG89_39525, AXG89_39610.

Compounds on the reference map, across all species:
L-Glutamate; 2-Oxoglutarate; L-Aspartate; 5-Phospho-alpha-D-ribose 1-diphosphate; L-Histidine; Carnosine; Histamine; N-Formimino-L-glutamate; Urocanate; L-Histidinol; N-Formyl-L-aspartate; N-Formyl-L-glutamate; L-Histidinol phosphate; N(pi)-Methyl-L-histidine; beta-Alanyl-N(pi)-methyl-L-histidine; 3-(Imidazol-4-yl)-2-oxopropyl phosphate; L-Histidinal; 1-(5-Phospho-D-ribosyl)-ATP; Phosphoribosyl-AMP; Imidazole-4-acetate; Imidazol-5-yl-pyruvate; N-Formimino-L-aspartate; 4-Imidazolone-5-propanoate; 1-(5-Phosphoribosyl)imidazole-4-acetate; D-erythro-1-(Imidazol-4-yl)glycerol 3-phosphate; 1-(5'-Phosphoribosyl)-5-amino-4-imidazolecarboxamide; 5-(5-Phospho-D-ribosylaminoformimino)-1-(5-phosphoribosyl)-imidazole-4-carboxamide; N-(5'-Phospho-D-1'-ribulosylformimino)-5-amino-1-(5''-phospho-D-ribosyl)-4-imidazolecarboxamide; N-Methylhistamine; Imidazole-4-acetaldehyde; (1-Ribosylimidazole)-4-acetate; 4-Imidazolone-5-acetate; 4-(beta-Acetylaminoethyl)imidazole; Hydantoin-5-propionate; Imidazole lactate; Ergothioneine; Thiourocanic acid; 4-Oxoglutaramate; Hercynine; Methylimidazole acetaldehyde; Methylimidazoleacetic acid; N-Carbamyl-L-glutamate; Isoglutamine; Formylisoglutamine; Dihydrourocanate; S-(Hercyn-2-yl)-L-cysteine S-oxide; gamma-L-Glutamyl-S-(hercyn-2-yl)-L-cysteine S-oxide

Modules complete in this genome:
* Histidine biosynthesis, PRPP => histidine (M00026)
* Histidine degradation, histidine => N-formiminoglutamate => glutamate (M00045)

Related pathways:
* Pentose phosphate pathway; Purine metabolism; Alanine, aspartate and glutamate metabolism
